Nucleotide Salvage Pathway in Achromobacter xylosoxidans
Subsystem of Achromobacter xylosoxidans GCA_036527295.1 (cristalzucsd/Achromobacter_xylosoxidans), a genome-scale metabolic model of Achromobacter xylosoxidans. It holds 117 reactions and 57 genes.
The model file names no subsystems; reactions are grouped by the subsystem or pathway that their identifiers have in BiGG, VMH, KEGG or MetaCyc, so a group may be only a fragment of its pathway.

reaction | equation | compartment | EC | gene rule | PMID
Nucleoside diphosphatase  GDP | GDP + H2O → H+ + Phosphate + GMP | cytoplasm | 3.6.1.6, 3.6.1.5, 3.6.1.42 | - | -
5'-nucleotidase (GMP) | GMP + H2O → Phosphate + Guanosine | cytoplasm | 3.1.3.5 | G_MEE9937324__46__1 [MEE9937324.1] or G_MEE9939610__46__1 [MEE9939610.1] | -
Guanosine kinase | ATP + Guanosine → H+ + ADP + GMP | cytoplasm | 2.7.1.73 | - | -
Guanylate kinase (GMP:ATP) | ATP + GMP ⇌ ADP + GDP | cytoplasm | 2.7.4.8 | G_MEE9939664__46__1 [MEE9939664.1] | -
Nucleoside diphosphatase  UDP | H2O + UDP → H+ + UMP + Phosphate | cytoplasm | 3.6.1.6, 3.6.1.5, 3.1.3.2, 3.6.1.9 | G_MEE9941177__46__1 [MEE9941177.1] | -
5'-nucleotidase (UMP) | UMP + H2O → Phosphate + Uridine | cytoplasm | 3.1.3.5 | G_MEE9937324__46__1 [MEE9937324.1] or G_MEE9939610__46__1 [MEE9939610.1] | -
Pyrimidine-nucleoside phosphorylase (uracil) | Phosphate + Uridine ⇌ Alpha-D-Ribose 1-phosphate + Uracil | cytoplasm | 2.4.2.3, 2.4.2.2 | - | -
Purine-nucleoside phosphorylase (Adenosine) | Phosphate + Adenosine ⇌ Alpha-D-Ribose 1-phosphate + Adenine | cytoplasm | 2.4.2.1 | - | -
Purine-nucleoside phosphorylase (Deoxyadenosine) | Phosphate + Deoxyadenosine ⇌ 2-Deoxy-D-ribose 1-phosphate + Adenine | cytoplasm | 2.4.2.1 | - | -
Deoxyuridine phosphorylase | Deoxyuridine + Phosphate ⇌ 2-Deoxy-D-ribose 1-phosphate + Uracil | cytoplasm | 2.4.2.3, 2.4.2.1, 2.4.2.4, 2.4.2.2 | - | -
Thymidine phosphorylase | Phosphate + Thymidine ⇌ 2-Deoxy-D-ribose 1-phosphate + Thymine | cytoplasm | 2.4.2.4, 2.4.2.2 | - | -
Uracil phosphoribosyltransferase | Uracil + 5-Phospho-alpha-D-ribose 1-diphosphate → UMP + Diphosphate | cytoplasm | 2.4.2.9 | G_MEE9941659__46__1 [MEE9941659.1] | -
UMP kinase | UMP + ATP ⇌ ADP + UDP | cytoplasm | 2.7.4.4, 2.7.4.22, 2.7.4.14 | G_MEE9939476__46__1 [MEE9939476.1] | -
Dihydrouracil dehydrogenase (NAD) | Nicotinamide adenine dinucleotide + 5,6-dihydrouracil ⇌ H+ + Uracil + Nicotinamide adenine dinucleotide - reduced | cytoplasm | 1.3.1.1 | G_MEE9938435__46__1 [MEE9938435.1] | -
Pyrimidine oxygenase | H+ + O2 + Uracil + Nicotinamide adenine dinucleotide - reduced → Ureidoacrylate peracid + Nicotinamide adenine dinucleotide | cytoplasm | - | G_MEE9939927__46__1 [MEE9939927.1] | -
Adenine phosphoribosyltransferase | 5-Phospho-alpha-D-ribose 1-diphosphate + Adenine → Diphosphate + AMP | cytoplasm | 2.4.2.8, 2.4.2.7 | G_MEE9942453__46__1 [MEE9942453.1] | -
Adenine deaminase | H+ + H2O + Adenine → Ammonium + Hypoxanthine | cytoplasm | 3.5.4.2 | - | -
Hypoxanthine phosphoribosyltransferase (Hypoxanthine) | 5-Phospho-alpha-D-ribose 1-diphosphate + Hypoxanthine → IMP + Diphosphate | cytoplasm | 2.4.2.8 | - | -
5'-nucleotidase (IMP) | IMP + H2O → Phosphate + Inosine | cytoplasm | 3.1.3.5, 3.1.3.99 | G_MEE9937324__46__1 [MEE9937324.1] or G_MEE9939610__46__1 [MEE9939610.1] | -
Purine-nucleoside phosphorylase (Inosine) | Phosphate + Inosine ⇌ Alpha-D-Ribose 1-phosphate + Hypoxanthine | cytoplasm | 2.4.2.15, 2.4.2.1 | - | -
Hypoxanthine dehydrogenase | Nicotinamide adenine dinucleotide + H2O + Hypoxanthine → H+ + Xanthine + Nicotinamide adenine dinucleotide - reduced | cytoplasm | 1.17.1.4 | G_MEE9940312__46__1 [MEE9940312.1] | -
Xanthine phosphoribosyltransferase | Xanthine + 5-Phospho-alpha-D-ribose 1-diphosphate → Diphosphate + Xanthosine 5'-phosphate | cytoplasm | 2.4.2.8, 2.4.2.22 | G_MEE9938987__46__1 [MEE9938987.1] | -
5'-nucleotidase (XMP) | Xanthosine 5'-phosphate + H2O → Xanthosine + Phosphate | cytoplasm | 3.1.3.5 | G_MEE9937324__46__1 [MEE9937324.1] or G_MEE9939610__46__1 [MEE9939610.1] | -
Xanthine dehydrogenase | Xanthine + Nicotinamide adenine dinucleotide + H2O → H+ + Nicotinamide adenine dinucleotide - reduced + Urate | cytoplasm | 1.17.1.4 | G_MEE9940312__46__1 [MEE9940312.1] | -
Insosine kinase | ATP + Inosine → H+ + IMP + ADP | cytoplasm | 2.7.1.73 | - | -
Uridine kinase  ATPUridine | ATP + Uridine → H+ + UMP + ADP | cytoplasm | 2.7.1.48, 2.7.1.213 | - | -
Nucleoside triphosphate tripolyhydrolase | H2O + GTP → Inorganic triphosphate + Guanosine | cytoplasm | - | G_MEE9942661__46__1 [MEE9942661.1] | -
Ribonucleoside-diphosphate reductase (ADP) | ADP + Reduced thioredoxin → DADP + Oxidized thioredoxin + H2O | cytoplasm | 1.17.4.1 | G_MEE9937784__46__1 [MEE9937784.1] and G_MEE9937783__46__1 [MEE9937783.1] | -
Nucleoside-diphosphate kinase (ATP:dADP) | DADP + ATP ⇌ ADP + DATP | cytoplasm | 2.7.4.6 | G_MEE9938973__46__1 [MEE9938973.1] | -
DATP amine hydrolysis (spontaneous) | H+ + DATP + H2O → Ammonium + DITP(4-) | cytoplasm | - | none (spontaneous) | -
Nucleoside triphosphate pyrophosphorylase (ditp) | DITP(4-) + H2O → H+ + DIMP C10H12N4O7P + Diphosphate | cytoplasm | 3.6.1.66, 3.6.1.- | G_MEE9939683__46__1 [MEE9939683.1] | -
5'-nucleotidase (dIMP) | DIMP C10H12N4O7P + H2O → Phosphate + Deoxyinosine | cytoplasm | - | G_MEE9939610__46__1 [MEE9939610.1] | -
Deoxyadenylate kinase | ATP + DAMP ⇌ DADP + ADP | cytoplasm | 2.7.4.11, 2.7.4.13, 2.7.4.3 | G_MEE9940705__46__1 [MEE9940705.1] | -
Ribonucleoside-diphosphate reductase (UDP) | Reduced thioredoxin + UDP → DUDP + Oxidized thioredoxin + H2O | cytoplasm | 1.17.4.1 | G_MEE9937784__46__1 [MEE9937784.1] and G_MEE9937783__46__1 [MEE9937783.1] | -
Nucleoside-diphosphate kinase (ATP:dUDP) | DUDP + ATP ⇌ DUTP + ADP | cytoplasm | 2.7.4.6 | G_MEE9938973__46__1 [MEE9938973.1] | -
DUTP diphosphatase | DUTP + H2O → H+ + Diphosphate + DUMP | cytoplasm | 3.6.1.-, 3.6.1.23, 3.6.1.9 | G_MEE9940663__46__1 [MEE9940663.1] | -
Thymidylate synthase | 5,10-Methylenetetrahydrofolate + DUMP → DTMP + 7,8-Dihydrofolate | cytoplasm | 2.1.1.45 | G_MEE9942094__46__1 [MEE9942094.1] | -
5'-nucleotidase (dTMP) | DTMP + H2O → Phosphate + Thymidine | cytoplasm | 3.1.3.35, 3.1.3.89, 3.1.3.5 | G_MEE9939610__46__1 [MEE9939610.1] | -
Thymidine kinase (ATP:thymidine) | Thymidine + ATP → H+ + ADP + DTMP | cytoplasm | 2.7.1.145, 2.7.1.21 | G_MEE9937617__46__1 [MEE9937617.1] or G_MEE9942026__46__1 [MEE9942026.1] | -
DTMP kinase | ATP + DTMP ⇌ ADP + DTDP | cytoplasm | 2.7.4.13, 2.7.4.12, 2.7.4.9 | G_MEE9939505__46__1 [MEE9939505.1] | -
Nucleoside-diphosphate kinase (ATP:dTDP) | ATP + DTDP ⇌ ADP + DTTP | cytoplasm | 2.7.4.6 | G_MEE9938973__46__1 [MEE9938973.1] | -
RE2954 | Phosphoenolpyruvate + H+ + DTDP → DTTP + Pyruvate | cytoplasm | - | G_MEE9938031__46__1 [MEE9938031.1] | -
5'-nucleotidase (dUMP) | H2O + DUMP → Deoxyuridine + Phosphate | cytoplasm | 3.1.3.5, 3.1.3.89 | G_MEE9937324__46__1 [MEE9937324.1] or G_MEE9939610__46__1 [MEE9939610.1] | -
Deoxyuridine kinase (ATP:Deoxyuridine) | Deoxyuridine + ATP → H+ + ADP + DUMP | cytoplasm | 2.7.1.145, 2.7.1.21 | G_MEE9939861__46__1 [MEE9939861.1] | -
5'-nucleotidase (CMP) | H2O + CMP → Cytidine + Phosphate | cytoplasm | 3.1.3.5, 3.1.3.91 | G_MEE9939610__46__1 [MEE9939610.1] | -
Cytidine kinase (GTP) | Cytidine + GTP → H+ + GDP + CMP | cytoplasm | 2.7.1.48, 2.7.1.213 | G_MEE9939062__46__1 [MEE9939062.1] | -
ATP:cytidine 5'-phosphotransferase | Cytidine + ATP → H+ + ADP + CMP | cytoplasm | 2.7.1.48, 2.7.1.213 | - | -
5'-nucleotidase (dAMP) | H2O + DAMP → Phosphate + Deoxyadenosine | cytoplasm | 3.1.3.5, 3.1.3.89 | G_MEE9939610__46__1 [MEE9939610.1] | -
Deoxyadenosine deaminase | H+ + Deoxyadenosine + H2O → Ammonium + Deoxyinosine | cytoplasm | 3.5.4.4 | G_MEE9940813__46__1 [MEE9940813.1] | -
5'-nucleotidase (AMP) | H2O + AMP → Phosphate + Adenosine | cytoplasm | 3.1.3.5 | G_MEE9937324__46__1 [MEE9937324.1] or G_MEE9939610__46__1 [MEE9939610.1] | -
Adenosine kinase | ATP + Adenosine → H+ + ADP + AMP | cytoplasm | 2.7.1.74, 2.7.1.20 | G_MEE9940705__46__1 [MEE9940705.1] | -
Adenosine deaminase | H+ + Adenosine + H2O → Ammonium + Inosine | cytoplasm | 3.5.4.4 | G_MEE9940813__46__1 [MEE9940813.1] | -
Adenylate kinase | ATP + AMP ⇌ 2 ADP | cytoplasm | 2.7.4.3 | G_MEE9940705__46__1 [MEE9940705.1] | -
Nucleoside-diphosphate kinase (ATP:UDP) | ATP + UDP ⇌ ADP + UTP | cytoplasm | 2.7.4.6 | G_MEE9938973__46__1 [MEE9938973.1] | -
Ribonucleoside-triphosphate reductase (UTP) (flavodoxin) | 2 Flavodoxin reduced + 2 H+ + UTP → DUTP + H2O + 2 Flavodoxin semi oxidized | cytoplasm | - | G_MEE9938437__46__1 [MEE9938437.1] | -
Nucleoside-diphosphate kinase (ATP:GDP) | ATP + GDP ⇌ ADP + GTP | cytoplasm | 2.7.4.6 | G_MEE9938973__46__1 [MEE9938973.1] | -
ADPribose diphosphatase | ADPribose + H2O → Alpha-D-Ribose 5-phosphate + 2 H+ + AMP | cytoplasm | 3.6.1.13 | G_MEE9938196__46__1 [MEE9938196.1] or G_MEE9940761__46__1 [MEE9940761.1] | -
AMP nucleosidase | H2O + AMP → Alpha-D-Ribose 5-phosphate + Adenine | cytoplasm | 3.2.2.4 | G_MEE9939676__46__1 [MEE9939676.1] | -
Cytosine deaminase | H+ + H2O + Cytosine → Ammonium + Uracil | cytoplasm | 3.5.4.1 | G_MEE9937080__46__1 [MEE9937080.1] or G_MEE9937080__46__1 [MEE9937080.1] or G_MEE9938274__46__1 [MEE9938274.1] | -
Ap5A hydrolase | H2O + P1,P5-Bis(5'-adenosyl) pentaphosphate → 2 H+ + ADP + ATP | cytoplasm | 3.6.1.61 | G_MEE9937754__46__1 [MEE9937754.1] | -
Adenylate cyclase | ATP → Diphosphate + CAMP | cytoplasm | 4.6.1.1 | G_MEE9942025__46__1 [MEE9942025.1] or G_MEE9942025__46__1 [MEE9942025.1] or G_MEE9942436__46__1 [MEE9942436.1] | -
3',5'-cyclic-nucleotide phosphodiesterase | H2O + CAMP → H+ + AMP | cytoplasm | 3.1.4.53, 3.1.4.17 | G_MEE9937176__46__1 [MEE9937176.1] or G_MEE9937256__46__1 [MEE9937256.1] | -
Nucleoside-triphosphatase (GTP) | H2O + GTP → H+ + Phosphate + GDP | cytoplasm | 3.6.1.5, 3.6.5.5, 3.6.1.15, 3.6.5.3, 3.6.5.1, 3.6.5.2, 3.6.5.6, 3.6.5.4 | G_MEE9938656__46__1 [MEE9938656.1] or G_MEE9937386__46__1 [MEE9937386.1] or G_MEE9942576__46__1 [MEE9942576.1] | -
Adentylate kinase (GTP) | GTP + AMP ⇌ ADP + GDP | cytoplasm | 2.7.4.10, 2.7.4.4 | G_MEE9940705__46__1 [MEE9940705.1] | -
Gp4G hydrolase | P1,P4-Bis(5'-guanosyl) tetraphosphate + H2O → 2 H+ + 2 GDP | cytoplasm | - | G_MEE9937754__46__1 [MEE9937754.1] | -
Cytidylate kinase (CMP) | ATP + CMP ⇌ ADP + CDP | cytoplasm | 2.7.4.25, 2.7.4.14 | G_MEE9938622__46__1 [MEE9938622.1] | -
CDP phosphohydrolase | H2O + CDP → H+ + Phosphate + CMP | cytoplasm | 3.6.1.6, 3.6.1.5 | - | -
Ribonucleoside-diphosphate reductase (CDP) | Reduced thioredoxin + CDP → Oxidized thioredoxin + H2O + DCDP | cytoplasm | 1.17.4.1 | G_MEE9937784__46__1 [MEE9937784.1] and G_MEE9937783__46__1 [MEE9937783.1] | -
Nucleoside-diphosphate kinase (ATP:dCDP) | ATP + DCDP ⇌ ADP + DCTP | cytoplasm | 2.7.4.6 | G_MEE9938973__46__1 [MEE9938973.1] | -
DCTP deaminase | H+ + DCTP + H2O → DUTP + Ammonium | cytoplasm | 3.5.4.13 | G_MEE9942119__46__1 [MEE9942119.1] | -
Cytidylate kinase (dCMP) | ATP + DCMP ⇌ ADP + DCDP | cytoplasm | 2.7.4.13, 2.7.4.14, 2.7.4.25 | G_MEE9938622__46__1 [MEE9938622.1] | -
Nucleoside-diphosphate kinase (ATP:CDP) | ATP + CDP ⇌ CTP + ADP | cytoplasm | 2.7.4.6 | G_MEE9938973__46__1 [MEE9938973.1] | -
Nucleoside-triphosphatase (CTP) | CTP + H2O → H+ + Phosphate + CDP | cytoplasm | 3.6.1.5, 3.6.1.15 | G_MEE9938656__46__1 [MEE9938656.1] | -
Ribonucleoside-diphosphate reductase (CDP) (glutaredoxin) | Glutaredoxin (reduced) + CDP → H2O + DCDP + Glutaredoxin (oxidized) | cytoplasm | - | G_MEE9937784__46__1 [MEE9937784.1] | -
Pyruvate kinase(4) | Phosphoenolpyruvate + H+ + CDP → CTP + Pyruvate | cytoplasm | 2.7.1.40 | G_MEE9938031__46__1 [MEE9938031.1] | -
Ribonucleoside-triphosphate reductase (CTP) (flavodoxin) | 2 Flavodoxin reduced + 2 H+ + CTP → DCTP + H2O + 2 Flavodoxin semi oxidized | cytoplasm | - | G_MEE9938437__46__1 [MEE9938437.1] | -
5'-nucleotidase (dGMP) | H2O + DGMP → Deoxyguanosine + Phosphate | periplasm | 3.1.3.5, 3.1.3.89 | G_MEE9937324__46__1 [MEE9937324.1] or G_MEE9939610__46__1 [MEE9939610.1] | -
Ribonucleoside-diphosphate reductase (UDP) (glutaredoxin) | Glutaredoxin (reduced) + UDP → DUDP + H2O + Glutaredoxin (oxidized) | cytoplasm | - | G_MEE9937784__46__1 [MEE9937784.1] | -
Ribonucleoside-diphosphate reductase (ADP) (glutaredoxin) | ADP + Glutaredoxin (reduced) → DADP + H2O + Glutaredoxin (oxidized) | cytoplasm | - | (G_MEE9937783__46__1 [MEE9937783.1] and G_MEE9937784__46__1 [MEE9937784.1]) or (G_MEE9940065__46__1 [MEE9940065.1] and G_MEE9940063__46__1 [MEE9940063.1]) | -
Ribonucleoside-diphosphate reductase (GDP) (glutaredoxin) | Glutaredoxin (reduced) + GDP → DGDP + H2O + Glutaredoxin (oxidized) | cytoplasm | - | (G_MEE9937783__46__1 [MEE9937783.1] and G_MEE9937784__46__1 [MEE9937784.1]) or (G_MEE9940065__46__1 [MEE9940065.1] and G_MEE9940063__46__1 [MEE9940063.1]) | -
Nucleoside-diphosphate kinase (ATP:dGDP) | DGDP + ATP ⇌ ADP + DGTP | cytoplasm | 2.7.4.6 | G_MEE9938973__46__1 [MEE9938973.1] | -
Nucleoside triphosphate tripolyhydrolase | H2O + DGTP → Inorganic triphosphate + Deoxyguanosine | cytoplasm | 3.1.5.1 | G_MEE9942661__46__1 [MEE9942661.1] | -
Deoxyguanylate kinase (dGMP:ATP) | ATP + DGMP ⇌ ADP + DGDP | cytoplasm | 2.7.4.13, 2.7.4.12, 2.7.4.8 | G_MEE9939664__46__1 [MEE9939664.1] | -
Guanylate cyclase | GTP → Diphosphate + 3',5'-Cyclic GMP | cytoplasm | 4.6.1.2, 4.6.1.1 | G_MEE9942025__46__1 [MEE9942025.1] or G_MEE9942025__46__1 [MEE9942025.1] or G_MEE9942436__46__1 [MEE9942436.1] | -
3',5'-cyclic-nucleotide phosphodiesterase | H2O + 3',5'-Cyclic GMP → H+ + GMP | cytoplasm | 3.1.4.35, 3.1.4.17 | G_MEE9937176__46__1 [MEE9937176.1] or G_MEE9937256__46__1 [MEE9937256.1] | -
ATP amine hydrolysis (spontaneous) | H+ + ATP + H2O → Ammonium + ITP | cytoplasm | 3.5.4.17, 3.5.4.18 | none (spontaneous) | -
Adentylate kinase (ITP) | ITP + AMP ⇌ ADP + IDP | cytoplasm | - | G_MEE9940705__46__1 [MEE9940705.1] | -
Nucleoside-triphosphatase (ITP) | H2O + ITP → H+ + Phosphate + IDP | cytoplasm | 3.6.1.5 | G_MEE9938656__46__1 [MEE9938656.1] | -
5'-nucleotidase (XMP) | H2O + Xanthosine 5'-phosphate → Xanthosine + Phosphate | periplasm | 3.1.3.5 | G_MEE9937324__46__1 [MEE9937324.1] or G_MEE9939610__46__1 [MEE9939610.1] | -
5'-nucleotidase (dUMP) | DUMP + H2O → Deoxyuridine + Phosphate | periplasm | 3.1.3.5, 3.1.3.89 | G_MEE9937324__46__1 [MEE9937324.1] or G_MEE9939610__46__1 [MEE9939610.1] | -
5'-nucleotidase (UMP) | H2O + UMP → Uridine + Phosphate | periplasm | 3.1.3.5 | G_MEE9937324__46__1 [MEE9937324.1] or G_MEE9939610__46__1 [MEE9939610.1] | -
5'-nucleotidase (dCMP) | H2O + DCMP → Deoxycytidine + Phosphate | periplasm | 3.1.3.5, 3.1.3.89 | G_MEE9937324__46__1 [MEE9937324.1] or G_MEE9939610__46__1 [MEE9939610.1] | -
5'-nucleotidase (CMP) | H2O + CMP → Cytidine + Phosphate | periplasm | 3.1.3.5, 3.1.3.91 | G_MEE9937324__46__1 [MEE9937324.1] or G_MEE9939610__46__1 [MEE9939610.1] | -
5'-nucleotidase (dTMP) | H2O + DTMP → Thymidine + Phosphate | periplasm | 3.1.3.35, 3.1.3.89, 3.1.3.5 | G_MEE9937324__46__1 [MEE9937324.1] or G_MEE9939610__46__1 [MEE9939610.1] | -
5'-nucleotidase (dAMP) | H2O + DAMP → Phosphate + Deoxyadenosine | periplasm | 3.1.3.5, 3.1.3.89 | G_MEE9937324__46__1 [MEE9937324.1] or G_MEE9939610__46__1 [MEE9939610.1] | -
5'-nucleotidase (AMP) | H2O + AMP → Adenosine + Phosphate | periplasm | 3.1.3.5 | G_MEE9937324__46__1 [MEE9937324.1] or G_MEE9939610__46__1 [MEE9939610.1] | -
5'-nucleotidase (GMP) | H2O + GMP → Guanosine + Phosphate | periplasm | 3.1.3.5 | G_MEE9937324__46__1 [MEE9937324.1] or G_MEE9939610__46__1 [MEE9939610.1] | -
5'-nucleotidase (dCMP) | DCMP + H2O → Phosphate + Deoxycytidine | cytoplasm | 3.1.3.5, 3.1.3.89 | G_MEE9937324__46__1 [MEE9937324.1] or G_MEE9939610__46__1 [MEE9939610.1] | -
Ribonucleoside-diphosphate reductase (GDP) | GDP + Reduced thioredoxin → DGDP + Oxidized thioredoxin + H2O | cytoplasm | 1.17.4.1 | G_MEE9937784__46__1 [MEE9937784.1] and G_MEE9937783__46__1 [MEE9937783.1] | -
Guanine phosphoribosyltransferase | Guanine + 5-Phospho-alpha-D-ribose 1-diphosphate → Diphosphate + GMP | cytoplasm | 2.4.2.8, 2.4.2.7, 2.4.2.22 | G_MEE9938987__46__1 [MEE9938987.1] or G_MEE9942453__46__1 [MEE9942453.1] | -
5'-nucleotidase (dGMP) | DGMP + H2O → Phosphate + Deoxyguanosine | cytoplasm | 3.1.3.5, 3.1.3.89 | G_MEE9937324__46__1 [MEE9937324.1] or G_MEE9939610__46__1 [MEE9939610.1] | -
5'-nucleotidase (IMP) | H2O + IMP → Inosine + Phosphate | periplasm | 3.1.3.5, 3.1.3.99 | G_MEE9937324__46__1 [MEE9937324.1] or G_MEE9939610__46__1 [MEE9939610.1] | -
Diguanylate cyclase | 2 GTP → Cyclic diguanosine monophosphate + 2 Diphosphate | cytoplasm | - | G_MEE9939837__46__1 [MEE9939837.1] or G_MEE9938745__46__1 [MEE9938745.1] or G_MEE9941892__46__1 [MEE9941892.1] or G_MEE9937721__46__1 [MEE9937721.1] or G_MEE9940888__46__1 [MEE9940888.1] | -
Linear diguanylate phosphodiesterase | 5-Phosphoguanylyl(3->5)guanosine + H2O → H+ + 2 GMP | cytoplasm | - | G_MEE9939251__46__1 [MEE9939251.1] | -
Ribonucleoside-triphosphate reductase (ATP) (flavodoxin) | 2 Flavodoxin reduced + 2 H+ + ATP → DATP + H2O + 2 Flavodoxin semi oxidized | cytoplasm | - | G_MEE9938437__46__1 [MEE9938437.1] | -
Ribonucleoside-triphosphate reductase (GTP) (flavodoxin) | 2 Flavodoxin reduced + 2 H+ + GTP → H2O + 2 Flavodoxin semi oxidized + DGTP | cytoplasm | - | G_MEE9938437__46__1 [MEE9938437.1] | -
Ap4A synthetase | H+ + 2 ATP → Diphosphate + P1,P4-Bis(5'-adenosyl) tetraphosphate | cytoplasm | 2.7.7 | G_MEE9940573__46__1 [MEE9940573.1] | -
Ap4A hydrolase | H2O + P1,P4-Bis(5'-adenosyl) tetraphosphate → 2 H+ + 2 ADP | cytoplasm | 3.6.1.41 | G_MEE9937754__46__1 [MEE9937754.1] | -
Pyruvate kinase(2) | Phosphoenolpyruvate + H+ + UDP → UTP + Pyruvate | cytoplasm | 2.7.1.40 | G_MEE9938031__46__1 [MEE9938031.1] | -
Pyruvate kinase(3) | Phosphoenolpyruvate + H+ + GDP → GTP + Pyruvate | cytoplasm | 2.7.1.40 | G_MEE9938031__46__1 [MEE9938031.1] | -
Nicotinate-nucleotide adenylyltransferase | H+ + ATP + Nicotinate D-ribonucleotide ⇌ Diphosphate + Deamino-NAD+ | cytoplasm | 2.7.7.18, 2.7.7.1 | G_MEE9938916__46__1 [MEE9938916.1] | -
GTP amine hydrolysis (spontaneous) | H+ + H2O + GTP → XTP + Ammonium | cytoplasm | - | G_MEE9942400__46__1 [MEE9942400.1] | -
Nucleoside triphosphate pyrophosphorylase (xtp) | XTP + H2O → H+ + Diphosphate + Xanthosine 5'-phosphate | cytoplasm | 3.6.1.66, 3.6.1.- | G_MEE9939683__46__1 [MEE9939683.1] | -
Peroxyaminoacrylate reductase | Nicotinamide adenine dinucleotide - reduced + Peroxyaminoacrylate → Nicotinamide adenine dinucleotide + H2O + 3-Aminoacrylate | cytoplasm | - | G_MEE9942002__46__1 [MEE9942002.1] | -
3-aminoacrylate hydrolase | H+ + H2O + 3-Aminoacrylate → Ammonium + Malonate semialdehyde | cytoplasm | 3.5.1.- | G_MEE9937614__46__1 [MEE9937614.1] | -
Malonic semialdehyde reductase | H+ + Malonate semialdehyde + Nicotinamide adenine dinucleotide phosphate - reduced → Nicotinamide adenine dinucleotide phosphate + 3-Hydroxypropanoate | cytoplasm | 1.1.1.298, 1.1.1.- | G_MEE9937450__46__1 [MEE9937450.1] | -
Carbamate deaminase | 2 H+ + Carbamate → Ammonium + CO2 | cytoplasm | 4.2.1.104, 3.5.1.110 | G_MEE9940889__46__1 [MEE9940889.1] | -

Genes: G_MEE9939062__46__1, G_MEE9938987__46__1, G_MEE9938973__46__1, G_MEE9941177__46__1, G_MEE9942661__46__1, G_MEE9937784__46__1, G_MEE9937783__46__1, G_MEE9942094__46__1, G_MEE9937617__46__1, G_MEE9942026__46__1, G_MEE9940705__46__1, G_MEE9937324__46__1, G_MEE9939610__46__1, G_MEE9939476__46__1, G_MEE9941659__46__1, G_MEE9942453__46__1, G_MEE9938196__46__1, G_MEE9940761__46__1, G_MEE9939676__46__1, G_MEE9942119__46__1, G_MEE9937080__46__1, G_MEE9938274__46__1, G_MEE9937754__46__1, G_MEE9942025__46__1, G_MEE9942436__46__1, G_MEE9938656__46__1, G_MEE9937386__46__1, G_MEE9942576__46__1, G_MEE9938622__46__1, G_MEE9940065__46__1, G_MEE9940063__46__1, G_MEE9939683__46__1, G_MEE9940663__46__1, G_MEE9937176__46__1, G_MEE9937256__46__1, G_MEE9939837__46__1, G_MEE9938745__46__1, G_MEE9941892__46__1, G_MEE9937721__46__1, G_MEE9940888__46__1, G_MEE9939251__46__1, G_MEE9938437__46__1, G_MEE9938031__46__1, G_MEE9940573__46__1, G_MEE9938916__46__1, G_MEE9939664__46__1, G_MEE9942400__46__1, G_MEE9942002__46__1, G_MEE9939505__46__1, G_MEE9938435__46__1, G_MEE9940312__46__1, G_MEE9939861__46__1, G_MEE9940813__46__1, G_MEE9940889__46__1, G_MEE9937614__46__1, G_MEE9937450__46__1, G_MEE9939927__46__1